A KEGG organism pathway
Organism: Pseudomonas sp. CCOS 191 (Prokaryotes > Bacteria > other Gammaproteobacteria > Pseudomonas)
Genes are placed on KEGG's reference pathway by orthology. The organism may not use every step.

## Reaction sequence 1
1) Hydroxyproline <=> cis-4-Hydroxy-D-proline (R03296, EC 5.1.1.8). Catalysed by 4-hydroxyproline epimerase: CCOS191_3996.
2) cis-4-Hydroxy-D-proline => 1-Pyrroline-4-hydroxy-2-carboxylate. cis-4-Hydroxy-D-proline + Acceptor <=> 1-Pyrroline-4-hydroxy-2-carboxylate + Reduced acceptor (R11428, EC 1.5.99.-). Catalysed by D-hydroxyproline dehydrogenase: CCOS191_3999.
3) 1-Pyrroline-4-hydroxy-2-carboxylate => 2,5-Dioxopentanoate. 1-Pyrroline-4-hydroxy-2-carboxylate + H2O <=> 2,5-Dioxopentanoate + Ammonia (R02280, EC 3.5.4.22). Catalysed by 1-pyrroline-4-hydroxy-2-carboxylate deaminase: CCOS191_3997.
4) 2,5-Dioxopentanoate => 2-Oxoglutarate. 2,5-Dioxopentanoate + NADP+ + H2O <=> 2-Oxoglutarate + NADPH + H+ (R00264, EC 1.2.1.26). Catalysed by 2,5-dioxopentanoate dehydrogenase: aldH1 (CCOS191_2359), aldH2b (CCOS191_3998).

## Further reactions
  L-Alanine <=> D-Alanine (R00401, EC 5.1.1.1). Catalysed by alanine racemase: alr (CCOS191_5165).
  D-Alanine => D-Alanyl-D-alanine. ATP + 2 D-Alanine <=> ADP + Orthophosphate + D-Alanyl-D-alanine (R01150, EC 6.3.2.4). Catalysed by D-alanine-D-alanine ligase: ddl (CCOS191_4391).
  D-Glutamine => D-Glutamate. D-Glutamine + H2O <=> D-Glutamate + Ammonia (R01579, EC 3.5.1.2, 3.5.1.38). Catalysed by glutaminase: glsA (CCOS191_3416); glutamin-(asparagin-)ase: ansB (CCOS191_2092).
  D-Glutamate => UDP-N-acetylmuramoyl-L-alanyl-D-glutamate. ATP + UDP-N-acetylmuramoyl-L-alanine + D-Glutamate <=> ADP + Orthophosphate + UDP-N-acetylmuramoyl-L-alanyl-D-glutamate (R02783, EC 6.3.2.9). Catalysed by UDP-N-acetylmuramoylalanine--D-glutamate ligase: murD (CCOS191_4395).
  L-Glutamate <=> D-Glutamate (R00260, EC 5.1.1.3). Catalysed by glutamate racemase: murI (CCOS191_4566).
  D-Phenylalanine => Phenylpyruvate. D-Phenylalanine + H2O + Quinone <=> Phenylpyruvate + Ammonia + Hydroquinone (R01374, EC 1.4.5.1). Catalysed by D-amino-acid dehydrogenase: dadA2 (CCOS191_3747), dadA (CCOS191_5166).
  LL-2,6-Diaminoheptanedioate <=> meso-2,6-Diaminoheptanedioate (R02735, EC 5.1.1.7). Catalysed by diaminopimelate epimerase: dapF (CCOS191_0145), dapF1 (CCOS191_3012).
  meso-2,6-Diaminoheptanedioate => L-Lysine. meso-2,6-Diaminoheptanedioate <=> L-Lysine + CO2 (R00451, EC 4.1.1.20). Catalysed by diaminopimelate decarboxylase: lysA1 (CCOS191_0146), lysA2 (CCOS191_1651).

## Compounds on the reference map, across all species
Pyruvate; L-Glutamate; 2-Oxoglutarate; Oxaloacetate; Glycine; L-Alanine; L-Lysine; L-Aspartate; L-Arginine; L-Glutamine; L-Serine; L-Methionine; L-Ornithine; L-Phenylalanine; Acetaldehyde; L-Cysteine; D-Alanine; Putrescine; L-Histidine; L-Proline; Phenylpyruvate; L-Threonine; D-Glutamate; D-Aspartate; 5-Aminopentanoate; 2,5-Dioxopentanoate; D-Ornithine; N-Acetyl-L-glutamate; LL-2,6-Diaminoheptanedioate; meso-2,6-Diaminoheptanedioate; UDP-N-acetylmuramoyl-L-alanyl-D-glutamate; D-Lysine; D-Serine; D-Proline; D-Arginine; D-Cysteine; D-Glutamine; D-Threonine; D-Methionine; D-Alanyl-D-alanine; 5-Amino-2-oxopentanoic acid; Hydroxyproline; 4-Methylthio-2-oxobutanoic acid; Bacitracin; Cadaverine; D-Lombricine; 5-Oxo-D-proline; D-Phenylalanine; N-Phospho-D-lombricine; 6-Amino-2-oxohexanoate; 2-Amino-4-oxopentanoic acid; cis-4-Hydroxy-D-proline; 1-Pyrroline-2-carboxylate; 5-Guanidino-2-oxopentanoate; 5-D-Glutamyl-D-glutamyl-peptide; (2R,4S)-2,4-Diaminopentanoate; O-D-Alanyl-poly(ribitol phosphate); 1-Pyrroline-4-hydroxy-2-carboxylate; D-Alanyl-alanyl-poly(glycerolphosphate); (2R,5S)-2,5-Diaminohexanoate; N-Acetyl-D-phenylalanine; 2-Amino-5-oxohexanoate; Linatine; 2-Oxo-4-hydroxy-5-aminovalerate; Pyrrole-2-carboxylate; D-Histidine; Staphylopine; (2S)-2-Amino-4-{[(1R)-1-carboxy-2-(1H-imidazol-4-yl)ethyl]amino}butanoate; N-Acetyl-D-glutamate

This pathway is D-Amino acid metabolism - Pseudomonas sp. CCOS 191.
KEGG pathway psec00470
Class: Metabolism > Metabolism of other amino acids

## Modules complete in this genome
  Hydroxyproline degradation, trans-4-hydroxy-L-proline => 2-oxoglutarate (M00948)

## Related pathways
  Glycolysis / Gluconeogenesis; Citrate cycle (TCA cycle); Alanine, aspartate and glutamate metabolism; Glycine, serine and threonine metabolism; Cysteine and methionine metabolism; Lysine biosynthesis; Lysine degradation; Arginine and proline metabolism; Histidine metabolism; Phenylalanine metabolism; Peptidoglycan biosynthesis; Pyruvate metabolism
